One subsystem of EcuniculiEC2 (maureencarey/paradigm), a genome-scale metabolic model of an organism or community that the file does not name: 9 reactions and 7 genes.
The model file names no subsystems; reactions are grouped by the subsystem or pathway that their identifiers have in BiGG, VMH, KEGG or MetaCyc, so a group may be only a fragment of its pathway.

- Alpha-D-Ribose 5-phosphate → D-Ribulose 5-phosphate in the cytosol. Ribose-5-phosphate isomerase (EC 5.3.1.6), encoded by AEWQ_100060-t26_1-p1.
- D-Ribulose 5-phosphate → D-Xylulose 5-phosphate in the cytosol. Ribulose 5-phosphate 3-epimerase (EC 5.1.3.1), encoded by AEWQ_060970-t26_1-p1.
- Alpha-D-Ribose 5-phosphate + D-Xylulose 5-phosphate → Glyceraldehyde 3-phosphate + Sedoheptulose 7-phosphate in the cytosol. Transketolase (EC 2.2.1.1), encoded by AEWQ_060050-t26_1-p1.
- Glyceraldehyde 3-phosphate + Sedoheptulose 7-phosphate → D-Erythrose 4-phosphate + D-Fructose 6-phosphate in the cytosol. Transaldolase (EC 2.2.1.2), no gene assigned.
- D-Erythrose 4-phosphate + D-Xylulose 5-phosphate → D-Fructose 6-phosphate + Glyceraldehyde 3-phosphate in the cytosol. Transketolase (EC 2.2.1.1), encoded by AEWQ_060050-t26_1-p1.
- ATP + Sedoheptulose 7-phosphate → ADP + H+ + Sedoheptulose 1,7-bisphosphate in the cytosol. Phosphofructokinase (s7p) (EC 2.7.1.11), encoded by (AEWQ_030620-t26_1-p1 and AEWQ_030620-t26_1-p1) or AEWQ_030620-t26_1-p1.
- D-Glucose 6-phosphate + NADP+ → 6-phospho-D-glucono-1,5-lactone + H+ + NADPH in the cytosol. Glucose 6-phosphate dehydrogenase (EC 1.1.1.49, 1.1.1.363), encoded by AEWQ_081850-t26_1-p1.
- 6-Phospho-D-gluconate + NADP+ → CO2 + NADPH + D-Ribulose 5-phosphate in the cytosol. Phosphogluconate dehydrogenase (EC 1.1.1.44, 1.1.1.351), encoded by AEWQ_050840-t26_1-p1.
- D-Glucose 6-phosphate → Beta D glucose 6 phosphate in the cytosol. Glucose 6 phosphate isomerase (EC 5.1.3.15, 5.3.1.9), encoded by AEWQ_050630-t26_1-p1.

Subsystem: Pentose phosphate pathway